Glutathione metabolism in Macrococcus caseolyticus (strain JCSC5402)
Subsystem of Path2Models BMID000000140841, a genome-scale metabolic model of Macrococcus caseolyticus (strain JCSC5402). It holds 9 reactions and 11 genes.
The model assigns no subsystems; reactions are grouped by the KEGG pathway of their KEGG reaction, so a group may be only a fragment of its pathway. Arrows are two-way because the pipeline did not curate directions.

reaction | equation | compartment | EC | gene rule | PMID
MNXR2793_i: 6-phospho-D-gluconate:NADP+ 2-oxidoreductase (decarboxylating) | CO(2) + D-ribulose 5-phosphate(2-) + NADPH <-> 6-phosphonatooxy-D-gluconate + NADP(+) | intracellular | 1.1.1.-, 1.1.1.44 | MCCL_1157 or MetaCyc_GI03_1168_MONOMER | -
MNXR2456_i: D-glucose-6-phosphate:NADP+ 1-oxidoreductase | H(+) + 6-O-phosphono-D-glucono-1,5-lactone + NADPH <-> NADP(+) + beta-D-glucose 6-phosphate(2-) | intracellular | 1.1.1.49 | MCCL_1154 or MetaCyc_GI03_1165_MONOMER | -
MNXR31729_i: Isocitrate:NADP+ oxidoreductase (decarboxylating) | CO(2) + 2-oxoglutarate + NADPH <-> NADP(+) + isocitrate(3-) | intracellular | 1.1.1.42 | MCCL_1361 | -
MNXR2826_i: glutathione:NADP+ oxidoreductase | H(+) + glutathione disulfide(2-) + NADPH <-> NADP(+) + 2 glutathione | intracellular | 1.6.4.2, 1.8.1.7 | MCCL_1686 or MetaCyc_GI03_1730_MONOMER | -
MNXR2828_i: glutathione:hydrogen-peroxide oxidoreductase | hydrogen peroxide + 2 glutathione <-> glutathione disulfide(2-) + 2 H2O | intracellular | 1.11.1.9 | MCCL_0896 or MetaCyc_GI03_909_MONOMER | -
MNXR59453_i: glutathione:lipid-hydroperoxide oxidoreductase | lipid + glutathione disulfide(2-) + 2 H2O <-> alkyl hydroperoxide + 2 glutathione | intracellular | 1.11.1.12 | MetaCyc_GI03_909_MONOMER | -
MNXR4895_i: S-adenosylmethioninamine:spermidine 3-aminopropyltransferase | H(+) + 5'-S-methyl-5'-thioadenosine + spermine(4+) <-> spermidine(3+) + S-adenosylmethioninaminium | intracellular | 2.5.1.16, 2.5.1.22 | MCCL_1663 | -
MNXR4892_i: S-adenosylmethioninamine:putrescine 3-aminopropyltransferase | H(+) + spermidine(3+) + 5'-S-methyl-5'-thioadenosine <-> putrescine + S-adenosylmethioninaminium | intracellular | 2.5.1.16 | MCCL_1663 or MetaCyc_GI03_1707_MONOMER | -
MNXR60752_i: S-adenosylmethioninamine:cadaverine 3-aminopropyltransferase | H(+) + 5'-S-methyl-5'-thioadenosine + aminopropylcadaverine <-> S-adenosylmethioninaminium + cadaverine | intracellular | 2.5.1.16 | MCCL_1663 | -